A KEGG organism pathway
Organism: Gymnodinialimonas ceratoperidinii (Prokaryotes > Bacteria > Alphaproteobacteria > Gymnodinialimonas)
Genes are placed on KEGG's reference pathway by orthology. The organism may not use every step.

## Reaction sequence 1
Step 1: IMP => Xanthosine 5'-phosphate. IMP + NAD+ + H2O <=> Xanthosine 5'-phosphate + NADH + H+ (R01130, EC 1.1.1.205). Catalysed by IMP dehydrogenase: guaB (KYE46_11755).
Step 2: Xanthosine 5'-phosphate => GMP. ATP + Xanthosine 5'-phosphate + Ammonia <=> AMP + Diphosphate + GMP (R01230, EC 6.3.5.2). Catalysed by GMP synthase (glutamine-hydrolysing): guaA (KYE46_10155), KYE46_12345. Alternatively: ATP + Xanthosine 5'-phosphate + L-Glutamine + H2O <=> AMP + Diphosphate + GMP + L-Glutamate (R01231, EC 6.3.5.2). Catalysed by GMP synthase (glutamine-hydrolysing): guaA, KYE46_12345.
Step 3: GMP <=> GDP. ATP + GMP <=> ADP + GDP (R00332, EC 2.7.4.8). Catalysed by guanylate kinase: gmk (KYE46_10925).
Step 4: GDP <=> GTP. ATP + GDP <=> ADP + GTP (R00330, EC 2.7.4.6). Catalysed by nucleoside-diphosphate kinase: ndk (KYE46_12530).

## Reaction sequence 2
Step 1: UMP <=> UDP. ATP + UMP <=> ADP + UDP (R00158, EC 2.7.4.22). Catalysed by uridylate kinase: pyrH (KYE46_11030).
Step 2: UDP <=> UTP. ATP + UDP <=> ADP + UTP (R00156, EC 2.7.4.6). Catalysed by nucleoside-diphosphate kinase: ndk.
Step 3: UTP => CTP. ATP + UTP + Ammonia <=> ADP + Orthophosphate + CTP (R00571, EC 6.3.4.2). Catalysed by CTP synthase: KYE46_06730. Alternatively: ATP + UTP + L-Glutamine + H2O <=> ADP + Orthophosphate + CTP + L-Glutamate (R00573, EC 6.3.4.2). Catalysed by CTP synthase: KYE46_06730.
Step 4: CTP <=> CDP. ATP + CDP <=> ADP + CTP (R00570, EC 2.7.4.6). Catalysed by nucleoside-diphosphate kinase: ndk.

## Reaction sequence 3 (genes listed for only part of it)
Step 1: AMP => IMP. Reaction R00181. No gene is listed for this step.
Step 2: IMP => Inosine. IMP + H2O <=> Inosine + Orthophosphate (R01126, EC 3.1.3.5). Catalysed by 5'/3'-nucleotidase: surE (KYE46_15155); 5'-nucleotidase / UDP-sugar diphosphatase: KYE46_07585.
Step 3: From the substrate of step 1: AMP => Adenosine. AMP + H2O <=> Adenosine + Orthophosphate (R00183, EC 3.1.3.5). Catalysed by 5'/3'-nucleotidase: surE; 5'-nucleotidase / UDP-sugar diphosphatase: KYE46_07585.
Step 4: Adenosine => Inosine. Adenosine + H2O <=> Inosine + Ammonia (R01560, EC 3.5.4.4). Catalysed by adenosine deaminase: KYE46_07485; purine-nucleoside/S-methyl-5'-thioadenosine phosphorylase / adenosine deaminase: pgeF (KYE46_05990).
Step 5: Inosine <=> Hypoxanthine. Inosine + Orthophosphate <=> Hypoxanthine + alpha-D-Ribose 1-phosphate (R01863, EC 2.4.2.1). Catalysed by purine-nucleoside phosphorylase: deoD (KYE46_04150); purine-nucleoside/S-methyl-5'-thioadenosine phosphorylase / adenosine deaminase: pgeF.
Step 6: Hypoxanthine => Xanthine. Hypoxanthine + NAD+ + H2O <=> Xanthine + NADH + H+ (R01768, EC 1.17.1.4). Catalysed by xanthine dehydrogenase YagR molybdenum-binding subunit: KYE46_17035; xanthine dehydrogenase YagS FAD-binding subunit: KYE46_17040; xanthine dehydrogenase small subunit: xdhA (KYE46_15770); xanthine dehydrogenase large subunit: xdhB (KYE46_15775); xanthine dehydrogenase YagT iron-sulfur-binding subunit: KYE46_17045.
Step 7: Xanthine => Urate. Xanthine + NAD+ + H2O <=> Urate + NADH + H+ (R02103, EC 1.17.1.4). Catalysed by xanthine dehydrogenase YagR molybdenum-binding subunit: KYE46_17035; xanthine dehydrogenase YagS FAD-binding subunit: KYE46_17040; xanthine dehydrogenase small subunit: xdhA; xanthine dehydrogenase large subunit: xdhB; xanthine dehydrogenase YagT iron-sulfur-binding subunit: KYE46_17045.

## Reaction sequence 4
Step 1: IMP => N6-(1,2-Dicarboxyethyl)-AMP. GTP + IMP + L-Aspartate <=> GDP + Orthophosphate + N6-(1,2-Dicarboxyethyl)-AMP (R01135, EC 6.3.4.4). Catalysed by adenylosuccinate synthase: KYE46_06740.
Step 2: N6-(1,2-Dicarboxyethyl)-AMP => AMP. N6-(1,2-Dicarboxyethyl)-AMP <=> Fumarate + AMP (R01083, EC 4.3.2.2). Catalysed by adenylosuccinate lyase: purB (KYE46_09070).
Step 3: AMP <=> ADP. ATP + AMP <=> 2 ADP (R00127, EC 2.7.4.3). Catalysed by adenylate kinase: KYE46_17225.
Step 4: ADP <=> ATP. ATP + NDP <=> ADP + Nucleoside triphosphate (R00331, EC 2.7.4.6). Catalysed by nucleoside-diphosphate kinase: ndk.

## Reaction sequence 5
Step 1: GMP => Guanosine. GMP + H2O <=> Guanosine + Orthophosphate (R01227, EC 3.1.3.5). Catalysed by 5'/3'-nucleotidase: surE; 5'-nucleotidase / UDP-sugar diphosphatase: KYE46_07585.
Step 2: Guanosine <=> Guanine. Guanosine + Orthophosphate <=> Guanine + alpha-D-Ribose 1-phosphate (R02147, EC 2.4.2.1). Catalysed by purine-nucleoside phosphorylase: deoD; purine-nucleoside/S-methyl-5'-thioadenosine phosphorylase / adenosine deaminase: pgeF.
Step 3: Guanine => Xanthine. Guanine + H2O <=> Xanthine + Ammonia (R01676, EC 3.5.4.3). Catalysed by guanine deaminase: guaD (KYE46_08815).
Step 4: Xanthine => Urate. Reaction R02103 (KYE46_17035, KYE46_17040, xdhA, xdhB, KYE46_17045), as in step 7 of reaction sequence 3.

## Reaction sequence 6
Step 1: ADP => dADP. dADP + Thioredoxin disulfide + H2O <=> Thioredoxin + ADP (R02017, EC 1.17.4.1). Catalysed by ribonucleoside-diphosphate reductase alpha chain: KYE46_11080, KYE46_15710.
Step 2: dADP <=> dATP. ATP + dADP <=> ADP + dATP (R01137, EC 2.7.4.6). Catalysed by nucleoside-diphosphate kinase: ndk.
Step 3: New starting compound: GDP => dGDP. dGDP + Thioredoxin disulfide + H2O <=> GDP + Thioredoxin (R02019, EC 1.17.4.1). Catalysed by ribonucleoside-diphosphate reductase alpha chain: KYE46_11080, KYE46_15710.
Step 4: dGDP <=> dGTP. ATP + dGDP <=> ADP + dGTP (R01857, EC 2.7.4.6). Catalysed by nucleoside-diphosphate kinase: ndk.
Step 5: New starting compound: CDP => dCDP. dCDP + Thioredoxin disulfide + H2O <=> Thioredoxin + CDP (R02024, EC 1.17.4.1). Catalysed by ribonucleoside-diphosphate reductase alpha chain: KYE46_11080, KYE46_15710.
Step 6: dCDP <=> dCTP. ATP + dCDP <=> ADP + dCTP (R02326, EC 2.7.4.6). Catalysed by nucleoside-diphosphate kinase: ndk.
Step 7: New starting compound: UDP <=> dUDP. dUDP + Thioredoxin disulfide + H2O <=> Thioredoxin + UDP (R02018, EC 1.17.4.1). Catalysed by ribonucleoside-diphosphate reductase alpha chain: KYE46_11080, KYE46_15710.
Step 8: dUDP <=> dUTP. ATP + dUDP <=> ADP + dUTP (R02331, EC 2.7.4.6). Catalysed by nucleoside-diphosphate kinase: ndk.

## Reaction sequence 7
Step 1: UDP <=> dUDP. Reaction R02018 (KYE46_11080, KYE46_15710), as in step 7 of reaction sequence 6.
Step 2: dUDP <=> dUTP. Reaction R02331 (ndk), as in step 8 of reaction sequence 6.
Step 3: dUTP => dUMP. dUTP + H2O <=> dUMP + Diphosphate (R02100, EC 3.6.1.23). Catalysed by dUTP diphosphatase: dut (KYE46_04555).
Step 4: dUMP => dTMP. 5,10-Methylenetetrahydrofolate + dUMP + NADPH + H+ <=> Tetrahydrofolate + dTMP + NADP+ (R06613, EC 2.1.1.148). Catalysed by thymidylate synthase (FAD): thyX (KYE46_15085).
Step 5: dTMP => dTDP. ATP + dTMP <=> ADP + dTDP (R02094, EC 2.7.4.9). Catalysed by dTMP kinase: tmk (KYE46_14295).
Step 6: dTDP <=> dTTP. ATP + dTDP <=> ADP + dTTP (R02093, EC 2.7.4.6). Catalysed by nucleoside-diphosphate kinase: ndk.

## Further reactions
* AMP => Adenine. AMP + H2O <=> Adenine + D-Ribose 5-phosphate (R00182, EC 3.2.2.4). Catalysed by AMP nucleosidase: KYE46_02355.
* Adenine <=> AMP. AMP + Diphosphate <=> Adenine + 5-Phospho-alpha-D-ribose 1-diphosphate (R00190, EC 2.4.2.7). Catalysed by adenine phosphoribosyltransferase: KYE46_06585.
* Adenine => Hypoxanthine. Adenine + H2O <=> Hypoxanthine + Ammonia (R01244, EC 3.5.4.2). Catalysed by adenine deaminase: KYE46_02360, KYE46_04960.
* Hypoxanthine => IMP. IMP + Diphosphate <=> Hypoxanthine + 5-Phospho-alpha-D-ribose 1-diphosphate (R01132, EC 2.4.2.8). Catalysed by hypoxanthine phosphoribosyltransferase: hpt (KYE46_10195).
* dGTP => Deoxyguanosine. dGTP + H2O <=> Deoxyguanosine + Triphosphate (R01856, EC 3.1.5.1). Catalysed by dGTPase: KYE46_13680.
* dGMP => Deoxyguanosine. dGMP + H2O <=> Deoxyguanosine + Orthophosphate (R01968, EC 3.1.3.5, 3.1.3.89). Catalysed by 5'/3'-nucleotidase: surE; 5'-nucleotidase: KYE46_02545; 5'-nucleotidase / UDP-sugar diphosphatase: KYE46_07585.
* Deoxyguanosine <=> Guanine. Deoxyguanosine + Orthophosphate <=> Guanine + 2-Deoxy-D-ribose 1-phosphate (R01969, EC 2.4.2.1). Catalysed by purine-nucleoside phosphorylase: deoD.
* Guanine => GMP. GMP + Diphosphate <=> Guanine + 5-Phospho-alpha-D-ribose 1-diphosphate (R01229, EC 2.4.2.22, 2.4.2.8). Catalysed by hypoxanthine phosphoribosyltransferase: hpt; xanthine phosphoribosyltransferase: gpt (KYE46_11110).
* dGMP <=> dGDP. ATP + dGMP <=> ADP + dGDP (R02090, EC 2.7.4.8). Catalysed by guanylate kinase: gmk.
* Uracil => UMP. UMP + Diphosphate <=> Uracil + 5-Phospho-alpha-D-ribose 1-diphosphate (R00966, EC 2.4.2.9). Catalysed by uracil phosphoribosyltransferase: upp (KYE46_07490).
* UMP => Uridine. UMP + H2O <=> Uridine + Orthophosphate (R00963, EC 3.1.3.5). Catalysed by 5'/3'-nucleotidase: surE; 5'-nucleotidase / UDP-sugar diphosphatase: KYE46_07585.
* CMP => Cytidine. CMP + H2O <=> Cytidine + Orthophosphate (R00511, EC 3.1.3.5). Catalysed by 5'/3'-nucleotidase: surE; 5'-nucleotidase / UDP-sugar diphosphatase: KYE46_07585.
* CMP <=> CDP. ATP + CMP <=> ADP + CDP (R00512, EC 2.7.4.25). Catalysed by CMP/dCMP kinase: KYE46_16790.
* Cytidine => Uridine. Cytidine + H2O <=> Uridine + Ammonia (R01878, EC 3.5.4.5). Catalysed by cytidine deaminase: KYE46_07470.
* dUMP => dUDP. ATP + dUMP <=> ADP + dUDP (R02098, EC 2.7.4.9). Catalysed by dTMP kinase: tmk.
* dUMP => Deoxyuridine. dUMP + H2O <=> Deoxyuridine + Orthophosphate (R02102, EC 3.1.3.5, 3.1.3.89). Catalysed by 5'/3'-nucleotidase: surE; 5'-nucleotidase: KYE46_02545; 5'-nucleotidase / UDP-sugar diphosphatase: KYE46_07585.
* Deoxyuridine => dUMP. ATP + Deoxyuridine <=> ADP + dUMP (R02099, EC 2.7.1.21). Catalysed by thymidine kinase: KYE46_06035.
* dCMP => Deoxycytidine. dCMP + H2O <=> Deoxycytidine + Orthophosphate (R01664, EC 3.1.3.5, 3.1.3.89). Catalysed by 5'/3'-nucleotidase: surE; 5'-nucleotidase: KYE46_02545; 5'-nucleotidase / UDP-sugar diphosphatase: KYE46_07585.
* dCMP <=> dCDP. ATP + dCMP <=> ADP + dCDP (R01665, EC 2.7.4.25). Catalysed by CMP/dCMP kinase: KYE46_16790.
* Deoxycytidine => Deoxyuridine. Deoxycytidine + H2O <=> Deoxyuridine + Ammonia (R02485, EC 3.5.4.5). Catalysed by cytidine deaminase: KYE46_07470.
* dCTP => dUTP. dCTP + H2O <=> dUTP + Ammonia (R02325, EC 3.5.4.13). Catalysed by dCTP deaminase: KYE46_12720.
* dTMP => Thymidine. dTMP + H2O <=> Thymidine + Orthophosphate (R01569, EC 3.1.3.5, 3.1.3.89). Catalysed by 5'/3'-nucleotidase: surE; 5'-nucleotidase: KYE46_02545; 5'-nucleotidase / UDP-sugar diphosphatase: KYE46_07585.
* Thymidine => dTMP. ATP + Thymidine <=> ADP + dTMP (R01567, EC 2.7.1.21). Catalysed by thymidine kinase: KYE46_06035.
* Thymidine <=> Thymine. Thymidine + Orthophosphate <=> Thymine + 2-Deoxy-D-ribose 1-phosphate (R01570, EC 2.4.2.4). Catalysed by thymidine phosphorylase: KYE46_07475.
* dTTP => dTMP. dTTP + H2O <=> dTMP + Diphosphate (R11323, EC 3.6.1.9, 3.6.1.-). Catalysed by nucleoside triphosphate diphosphatase: mazG (KYE46_10585); nucleoside triphosphate pyrophosphatase: KYE46_01685, KYE46_07960.
* Adenosine <=> Adenine. Adenosine + Orthophosphate <=> Adenine + alpha-D-Ribose 1-phosphate (R01561, EC 2.4.2.1). Catalysed by purine-nucleoside phosphorylase: deoD; purine-nucleoside/S-methyl-5'-thioadenosine phosphorylase / adenosine deaminase: pgeF.
* Xanthine => Xanthosine 5'-phosphate. Xanthosine 5'-phosphate + Diphosphate <=> Xanthine + 5-Phospho-alpha-D-ribose 1-diphosphate (R02142, EC 2.4.2.22, 2.4.2.8). Catalysed by hypoxanthine phosphoribosyltransferase: hpt; xanthine phosphoribosyltransferase: gpt.
* Xanthosine 5'-phosphate => Xanthosine. Xanthosine 5'-phosphate + H2O <=> Xanthosine + Orthophosphate (R02719, EC 3.1.3.5). Catalysed by 5'/3'-nucleotidase: surE; 5'-nucleotidase / UDP-sugar diphosphatase: KYE46_07585.
* Xanthosine <=> Xanthine. Xanthosine + Orthophosphate <=> Xanthine + alpha-D-Ribose 1-phosphate (R02297, EC 2.4.2.1). Catalysed by purine-nucleoside phosphorylase: deoD.
* ATP => AMP. ATP + H2O <=> AMP + Diphosphate (R00087, EC 3.6.1.9). Catalysed by nucleoside triphosphate diphosphatase: mazG.
* GTP => GMP. GTP + H2O <=> GMP + Diphosphate (R00426, EC 3.6.1.9). Catalysed by nucleoside triphosphate diphosphatase: mazG.
* UTP => UMP. UTP + H2O <=> UMP + Diphosphate (R00662, EC 3.6.1.9, 3.6.1.-). Catalysed by nucleoside triphosphate diphosphatase: mazG; nucleoside triphosphate pyrophosphatase: KYE46_01685, KYE46_07960.
* CTP => CMP. CTP + H2O <=> CMP + Diphosphate (R00515, EC 3.6.1.9, 3.6.1.-). Catalysed by nucleoside triphosphate diphosphatase: mazG; nucleoside triphosphate pyrophosphatase: KYE46_01685, KYE46_07960.
* XTP => Xanthosine 5'-phosphate. XTP + H2O <=> Xanthosine 5'-phosphate + Diphosphate (R02720, EC 3.6.1.66). Catalysed by XTP/dITP diphosphohydrolase: rdgB (KYE46_01725).
* dIDP <=> dITP. ATP + dIDP <=> ADP + dITP (R03530, EC 2.7.4.6). Catalysed by nucleoside-diphosphate kinase: ndk.
* dITP => 2'-Deoxyinosine 5'-phosphate. dITP + H2O <=> 2'-Deoxyinosine 5'-phosphate + Diphosphate (R03531, EC 3.6.1.66). Catalysed by XTP/dITP diphosphohydrolase: rdgB.
* 2'-Deoxyinosine 5'-phosphate => Deoxyinosine. 2'-Deoxyinosine 5'-phosphate + H2O <=> Deoxyinosine + Orthophosphate (R12958, EC 3.1.3.5, 3.1.3.89). Catalysed by 5'/3'-nucleotidase: surE; 5'-nucleotidase: KYE46_02545; 5'-nucleotidase / UDP-sugar diphosphatase: KYE46_07585.
* Deoxyinosine <=> Hypoxanthine. Deoxyinosine + Orthophosphate <=> Hypoxanthine + 2-Deoxy-D-ribose 1-phosphate (R02748, EC 2.4.2.1). Catalysed by purine-nucleoside phosphorylase: deoD.
* IDP <=> ITP. ATP + IDP <=> ADP + ITP (R00722, EC 2.7.4.6). Catalysed by nucleoside-diphosphate kinase: ndk.
* dAMP <=> dADP. ATP + dAMP <=> ADP + dADP (R01547, EC 2.7.4.3). Catalysed by adenylate kinase: KYE46_17225.
* dAMP => Deoxyadenosine. dAMP + H2O <=> Deoxyadenosine + Orthophosphate (R02088, EC 3.1.3.5, 3.1.3.89). Catalysed by 5'/3'-nucleotidase: surE; 5'-nucleotidase: KYE46_02545; 5'-nucleotidase / UDP-sugar diphosphatase: KYE46_07585.
* Deoxyadenosine => Deoxyinosine. Deoxyadenosine + H2O <=> Deoxyinosine + Ammonia (R02556, EC 3.5.4.4). Catalysed by adenosine deaminase: KYE46_07485.
* Deoxyadenosine <=> Adenine. Deoxyadenosine + Orthophosphate <=> Adenine + 2-Deoxy-D-ribose 1-phosphate (R02557, EC 2.4.2.1). Catalysed by purine-nucleoside phosphorylase: deoD.

This pathway is Nucleotide metabolism - Gymnodinialimonas ceratoperidinii.
KEGG pathway gce01232
Class: Pathway map

## Modules complete in this genome
* Adenine ribonucleotide biosynthesis, IMP => ADP,ATP (M00049)
* Guanine ribonucleotide biosynthesis, IMP => GDP,GTP (M00050)
* Pyrimidine ribonucleotide biosynthesis, UMP => UDP/UTP,CDP/CTP (M00052)
* Guanine ribonucleotide degradation, GMP => Urate (M00959)
* Adenine ribonucleotide degradation, AMP => Urate (M00958)
